SRR9275086.asm1 (Gibbons-Lab/2021_microbiome_course_data): Reactions with no subsystem
Organism: an organism or community that the file does not name
39 reactions and 25 genes.

- NADH + Phenylacetaldehyde <-> NAD+ + Phenylethyl alcohol in the cytosol. Aryl alcohol dehydrogenase, encoded by k141_47_318.
- 5-amino-1-(5-phospho-D-ribosyl)imidazole + ATP + CO2 + H2O -> 5-Carboxyamino-1-(5-phospho-D-ribosyl)imidazole + ADP + 2 H+ + Phosphate in the cytosol. Phosphoribosylaminoimidazole carboxylase, encoded by k141_47_522.
- 5-Carboxyamino-1-(5-phospho-D-ribosyl)imidazole -> 5-amino-1-(5-phospho-D-ribosyl)imidazole-4-carboxylate in the cytosol. Phosphoribosylaminoimidazole carboxymutase, encoded by k141_47_521.
- Ethanol + Pyrroloquinoline-quinone -> Acetaldehyde + Reduced pyrroloquinoline-quinone in the periplasm. Alcohol dehydrogenase  forward rxn  ethanol   acetaldehyde, no gene assigned.
- Chorismate + Ammonia -> Anthranilate + H2O + Pyruvate in the cytosol. Anthranilate synthase (NH3), encoded by k141_29_139 and k141_47_46.
- 2 H+ + Pyruvate + Thiamine diphosphate -> 2-(alpha-Hydroxyethyl)thiamine diphosphate + CO2 in the cytosol. Pyruvate acetaldehydetransferase (decarboxylating), encoded by k141_47_224 and k141_47_225.
- 2-(alpha-Hydroxyethyl)thiamine diphosphate + 2-Oxobutanoate -> (S)-2-Aceto-2-hydroxybutanoate + H+ + Thiamine diphosphate in the cytosol. 2-aceto-2-hydroxybutanoate synthase, encoded by k141_47_224 and k141_47_225.
- 2-(alpha-Hydroxyethyl)thiamine diphosphate <-> Acetaldehyde + Thiamine diphosphate in the cytosol. PDC, no gene assigned.
- 0.000223 10-Formyltetrahydrofolate + 0.513689 L-Alanine + 0.000223 S-Adenosyl-L-methionine + 0.295792 L-Arginine + 0.241055 L-Asparagine + 0.241055 L-Aspartate + 54.1248 ATP + 0.005205 Calcium + 0.005205 Chloride + 0.000576 CoA + 0.0001 Co2+ + 0.133508 CTP + 0.000709 Copper + 0.09158 L-Cysteine + 0.026166 DATP + 0.027017 DCTP + 0.027017 DGTP + 0.026166 DTTP + 0.000223 FAD + 0.006715 Fe2+ + 0.007808 Iron (Fe3+) + 0.26316 L-Glutamine + 0.26316 L-Glutamate + 0.612638 Glycine + 0.215096 GTP + 48.6015 H2O + 0.094738 L-Histidine + 0.290529 L-Isoleucine + 0.195193 Potassium + 0.450531 L-Leucine + 0.343161 L-Lysine + 0.153686 L-Methionine + 0.008675 Magnesium + 0.000223 5,10-Methylenetetrahydrofolate + 0.000691 Manganese + 0.0001 Menaquinol 8 + 0.001831 NAD+ + 0.000447 NADP+ + 0.185265 L-Phenylalanine + 0.221055 L-Proline + 0.000223 Pyridoxal 5'-phosphate + 0.000223 Riboflavin C17H20N4O6 + 0.215792 L-Serine + 0.004338 Sulfate + 0.000223 5,6,7,8-Tetrahydrofolate + 0.000223 Thiamine diphosphate + 0.253687 L-Threonine + 0.056843 L-Tryptophan + 0.137896 L-Tyrosine + 0.1 Undecaprenyl-diphospho-N-acetylmuramoyl-(N-acetylglucosamine)-L-ala-D-glu-meso-2,6-diaminopimeloyl-D-ala-D-ala + 0.144104 UTP + 0.423162 L-Valine + 0.000341 Zinc -> 53.95 ADP + 53.95 H+ + 53.9457 Phosphate + 0.773903 Diphosphate in the cytosol. Biomass reaction, no gene assigned.
- 2-(alpha-Hydroxyethyl)thiamine diphosphate + Pyruvate -> (S)-2-Acetolactate + H+ + Thiamine diphosphate in the cytosol. Acetolactate synthase, encoded by k141_47_224 and k141_47_225.
- L-Asparagine + H2O -> L-Aspartate + H+ + Ammonia in the cytosol. L-asparaginase, encoded by k141_28_1.
- ATP + Ammonia + UTP -> ADP + CTP + H+ + Phosphate in the cytosol. CTP synthase (NH3), encoded by k141_29_57.
- L-Cysteine + H+ + NADPH -> L-Alanine + Hydrogen sulfide + NADP+ in the cytosol. Cysteine lyase (nadph), encoded by k141_29_61.
- 2 5 Diamino 6 hydroxy 4 5 phosphoribosylamino pyrimidine + H2O -> 5-Amino-6-(5'-phosphoribosylamino)uracil + Ammonia in the cytosol. Diaminohydroxyphosphoribosylaminopyrimidine deaminase, encoded by k141_47_420.
- N2-Formyl-N1-(5-phospho-D-ribosyl)glycinamide + 2 H+ + 5,6,7,8-Tetrahydrofolate -> N1-(5-Phospho-D-ribosyl)glycinamide + H2O + 5,10-Methenyltetrahydrofolate in the cytosol. FGFT, encoded by k141_47_532.
- ATP + L-Glutamate + Ammonia -> ADP + L-Glutamine + Phosphate in the cytosol. Glutamine synthetase, encoded by k141_48_62.
- ATP + L-Glutamate + TRNA (Glu) -> AMP + L-Glutamyl-tRNA(Glu) + Diphosphate in the cytosol. Glutamyl tRNA synthetase, encoded by k141_47_180.
- Glycine + H2O + O2 -> Glyoxylate + Hydrogen peroxide + H+ + Ammonia in the cytosol. Glycine oxidase, encoded by k141_47_95.
- H+ + Bicarbonate <-> Carbonic acid in the cytosol. Carboxylic acid dissociation, spontaneous (no gene).
- L-Histidinol + NAD+ -> 2 H+ + L-Histidinal + NADH in the cytosol. Histidinol dehydrogenase, encoded by k141_28_214.
- H2O + L-Histidinal + NAD+ -> H+ + L-Histidine + NADH in the cytosol. Histidinal dehydrogenase, encoded by k141_28_214.
- 2-C-methyl-D-erythritol 2,4-cyclodiphosphate + 2 Reduced ferredoxin + H+ -> 2 Oxidized ferredoxin + 1-hydroxy-2-methyl-2-(E)-butenyl 4-diphosphate + H2O in the cytosol. 2C-methyl-D-erythritol 2,4 cyclodiphosphate dehydratase (FRDX), encoded by k141_28_269.
- O Acetyl L homoserine + L-Cysteine <-> Acetate + L-Cystathionine + H+ in the cytosol. Metb1 (rev), encoded by k141_47_512.
- H2O + Phosphonate -> Hydrogen + Phosphate in the periplasm. Phosphonate hydrogenase (periplasm), encoded by k141_13_30.
- Farnesyl diphosphate + 4 Isopentenyl diphosphate -> All-trans-Heptaprenyl diphosphate + 4 Diphosphate in the cytosol. Prenyl transferase, encoded by k141_28_91.
- L-Threonine -> 2-Oxobutanoate + H+ + Ammonia in the cytosol. L-threonine deaminase, encoded by k141_43_54.
- C'-(3-Indolyl)-glycerol 3-phosphate -> Glyceraldehyde 3-phosphate + Indole in the cytosol. Tryptophan synthase, encoded by k141_29_140 and k141_29_141.
- Indole + L-Serine <-> H2O + L-Tryptophan in the cytosol. Tryptophan synthase, encoded by k141_29_140 and k141_29_141.
- Indolepyruvate + L-Phenylalanine <-> Phenylpyruvate + L-Tryptophan in the cytosol. Aromatic amino acid aminotransferase phenylalanine, encoded by k141_47_249.
- 4-Methyl-2-oxopentanoate + L-Phenylalanine <-> L-Leucine + Phenylpyruvate in the cytosol. Aromatic amino acid aminotransferase phenylalanine, encoded by k141_47_249.
- 4-Methyl-2-oxopentanoate + L-Tryptophan <-> Indolepyruvate + L-Leucine in the cytosol. Aromatic amino acid aminotransferase tryptophan, encoded by k141_47_249.
- (S)-3-Methyl-2-oxopentanoate + L-Tryptophan <-> L-Isoleucine + Indolepyruvate in the cytosol. Aromatic amino acid aminotransferase tryptophan, encoded by k141_47_249.
- (S)-3-Methyl-2-oxopentanoate + L-Phenylalanine <-> L-Isoleucine + Phenylpyruvate in the cytosol. Aromatic amino acid aminotransferase phenylalanine, encoded by k141_47_249.
- (S)-3-Methyl-2-oxopentanoate + L-Tyrosine <-> 3-(4-Hydroxyphenyl)pyruvate + L-Isoleucine in the cytosol. Aromatic amino acid aminotransferase tyrosine, encoded by k141_47_249.
- 4-Methyl-2-oxopentanoate + L-Tyrosine <-> 3-(4-Hydroxyphenyl)pyruvate + L-Leucine in the cytosol. Aromatic amino acid aminotransferase tyrosine, encoded by k141_47_249.
- Phenylpyruvate + L-Tyrosine <-> 3-(4-Hydroxyphenyl)pyruvate + L-Phenylalanine in the cytosol. Aromatic amino acid aminotransferase tyrosine, encoded by k141_47_249.
- Indolepyruvate + L-Tyrosine <-> 3-(4-Hydroxyphenyl)pyruvate + L-Tryptophan in the cytosol. Aromatic amino acid aminotransferase tyrosine, encoded by k141_47_249.
- O2 + L-Phenylalanine -> CO2 + H2O + 2 Phenylacetamide in the cytosol. L-phenylalanine oxidoreductase (decarboxylating), no gene assigned.
- H2O + 2 Phenylacetamide -> H+ + Ammonia + Phenylacetic acid in the cytosol. Amidase, encoded by k141_11_43.